Benzoxazinoid biosynthesis in Xanthomonas campestris pv. campestris (strain B100)
Subsystem of Path2Models BMID000000141117, a genome-scale metabolic model of Xanthomonas campestris pv. campestris (strain B100). It holds 1 reaction and 5 genes.
The model assigns no subsystems; reactions are grouped by the KEGG pathway of their KEGG reaction, so a group may be only a fragment of its pathway. Arrows are two-way because the pipeline did not curate directions.

reaction | equation | compartment | EC | gene rule | PMID
MNXR5141_i: (1S,2R)-1-C-(indol-3-yl)glycerol 3-phosphate D-glyceraldehyde-3-phosphate-lyase | indole + D-glyceraldehyde 3-phosphate <=> (1S,2R)-1-C-(indol-3-yl)glycerol 3-phosphate(2-) | intracellular | 4.1.2.8, 4.2.1.20 | xccb100_1621 or MetaCyc_GHW4_409_MONOMER or MetaCyc_GHW4_889_MONOMER or MetaCyc_GHW4_1645_MONOMER or MetaCyc_GHW4_1647_MONOMER | -